A KEGG organism pathway
Organism: Pendulispora brunnea (Prokaryotes > Bacteria > Myxococcota > Pendulispora)
Genes are placed on KEGG's reference pathway by orthology. The organism may not use every step.
Only part of this genome's gene assignments is listed here.

Reaction sequence 1 (genes listed for only part of it)
1) 5-Phospho-alpha-D-ribose 1-diphosphate => 1-(5-Phospho-D-ribosyl)-ATP. 1-(5-Phospho-D-ribosyl)-ATP + Diphosphate <=> ATP + 5-Phospho-alpha-D-ribose 1-diphosphate (R01071, EC 2.4.2.17). Catalysed by ATP phosphoribosyltransferase: hisG (LZC95_31400).
2) 1-(5-Phospho-D-ribosyl)-ATP => Phosphoribosyl-AMP. 1-(5-Phospho-D-ribosyl)-ATP + H2O <=> Phosphoribosyl-AMP + Diphosphate (R04035, EC 3.6.1.31). Catalysed by phosphoribosyl-AMP cyclohydrolase / phosphoribosyl-ATP pyrophosphohydrolase: hisIE (LZC95_31365).
3) Phosphoribosyl-AMP => 5-(5-Phospho-D-ribosylaminoformimino)-1-(5-phosphoribosyl)-imidazole-4-carboxamide. Phosphoribosyl-AMP + H2O <=> 5-(5-Phospho-D-ribosylaminoformimino)-1-(5-phosphoribosyl)-imidazole-4-carboxamide (R04037, EC 3.5.4.19). Catalysed by phosphoribosyl-AMP cyclohydrolase / phosphoribosyl-ATP pyrophosphohydrolase: hisIE.
4) 5-(5-Phospho-D-ribosylaminoformimino)-1-(5-phosphoribosyl)-imidazole-4-carboxamide <=> N-(5'-Phospho-D-1'-ribulosylformimino)-5-amino-1-(5''-phospho-D-ribosyl)-4-imidazolecarboxamide (R04640, EC 5.3.1.16). Catalysed by phosphoribosylformimino-5-aminoimidazole carboxamide ribotide isomerase: hisA (LZC95_31380).
5) N-(5'-Phospho-D-1'-ribulosylformimino)-5-amino-1-(5''-phospho-D-ribosyl)-4-imidazolecarboxamide => D-erythro-1-(Imidazol-4-yl)glycerol 3-phosphate. N-(5'-Phospho-D-1'-ribulosylformimino)-5-amino-1-(5''-phospho-D-ribosyl)-4-imidazolecarboxamide + L-Glutamine <=> D-erythro-1-(Imidazol-4-yl)glycerol 3-phosphate + 1-(5'-Phosphoribosyl)-5-amino-4-imidazolecarboxamide + L-Glutamate (R04558, EC 4.3.2.10). Catalysed by imidazole glycerol-phosphate synthase subunit HisH: hisH (LZC95_14095), hisH (LZC95_31385).
6) D-erythro-1-(Imidazol-4-yl)glycerol 3-phosphate => 3-(Imidazol-4-yl)-2-oxopropyl phosphate. Reaction R03457.
7) 3-(Imidazol-4-yl)-2-oxopropyl phosphate => L-Histidinol phosphate. Reaction R03243.
8) L-Histidinol phosphate => L-Histidinol. L-Histidinol phosphate + H2O <=> L-Histidinol + Orthophosphate (R03013, EC 3.1.3.15). Catalysed by histidinol-phosphatase: hisN (LZC95_14605).
9) L-Histidinol => L-Histidinal. L-Histidinol + NAD+ <=> L-Histidinal + NADH + H+ (R03012, EC 1.1.1.23). Catalysed by histidinol dehydrogenase: hisD (LZC95_31395).
10) L-Histidinal => L-Histidine. L-Histidinal + H2O + NAD+ <=> L-Histidine + NADH + H+ (R01163, EC 1.1.1.23). Catalysed by histidinol dehydrogenase: hisD.

Reaction sequence 2 (genes listed for only part of it)
1) Glycerone phosphate <=> D-Glyceraldehyde 3-phosphate. D-Glyceraldehyde 3-phosphate <=> Glycerone phosphate (R01015, EC 5.3.1.1). Catalysed by triosephosphate isomerase (TIM): tpiA (LZC95_12880).
2) D-Glyceraldehyde 3-phosphate <=> 3-Phospho-D-glyceroyl phosphate. D-Glyceraldehyde 3-phosphate + Orthophosphate + NAD+ <=> 3-Phospho-D-glyceroyl phosphate + NADH + H+ (R01061, EC 1.2.1.12). Catalysed by glyceraldehyde 3-phosphate dehydrogenase (phosphorylating): gap (LZC95_12890).
3) 3-Phospho-D-glyceroyl phosphate <=> 3-Phospho-D-glycerate. Reaction R01512.
4) 3-Phospho-D-glycerate <=> 2-Phospho-D-glycerate. 2-Phospho-D-glycerate <=> 3-Phospho-D-glycerate (R01518, EC 5.4.2.12). Catalysed by 2,3-bisphosphoglycerate-independent phosphoglycerate mutase: gpmI (LZC95_45420).
5) 2-Phospho-D-glycerate <=> Phosphoenolpyruvate. 2-Phospho-D-glycerate <=> Phosphoenolpyruvate + H2O (R00658, EC 4.2.1.11). Catalysed by enolase 1/2/3: eno (LZC95_23385).
6) Phosphoenolpyruvate => Pyruvate. ATP + Pyruvate <=> ADP + Phosphoenolpyruvate (R00200, EC 2.7.1.40). Catalysed by pyruvate kinase: pyk (LZC95_09640).

Reaction sequence 3
1) D-Fructose 6-phosphate + D-Glyceraldehyde 3-phosphate <=> D-Erythrose 4-phosphate + D-Xylulose 5-phosphate (R01067, EC 2.2.1.1). Catalysed by transketolase: tkt (LZC95_18790), LZC95_26335, LZC95_45035.
2) D-Erythrose 4-phosphate + D-Fructose 6-phosphate <=> Sedoheptulose 7-phosphate + D-Glyceraldehyde 3-phosphate. Sedoheptulose 7-phosphate + D-Glyceraldehyde 3-phosphate <=> D-Erythrose 4-phosphate + D-Fructose 6-phosphate (R08575, EC 2.2.1.2). Catalysed by transaldolase: fsa (LZC95_42690).
3) Sedoheptulose 7-phosphate + D-Glyceraldehyde 3-phosphate <=> D-Ribose 5-phosphate + D-Xylulose 5-phosphate (R01641, EC 2.2.1.1). Catalysed by transketolase: tkt, LZC95_26335, LZC95_45035.
4) D-Xylulose 5-phosphate <=> D-Ribulose 5-phosphate. D-Ribulose 5-phosphate <=> D-Xylulose 5-phosphate (R01529, EC 5.1.3.1). Catalysed by ribulose-phosphate 3-epimerase: rpe (LZC95_47260).
5) D-Ribulose 5-phosphate <=> D-Ribose 5-phosphate. D-Ribose 5-phosphate <=> D-Ribulose 5-phosphate (R01056, EC 5.3.1.6). Catalysed by ribose 5-phosphate isomerase A: rpiA (LZC95_41445); ribose 5-phosphate isomerase B: rpiB (LZC95_09605).

Reaction sequence 4 (genes listed for only part of it)
1) L-Aspartate => 4-Phospho-L-aspartate. Reaction R00480.
2) 4-Phospho-L-aspartate => L-Aspartate 4-semialdehyde. Reaction R02291.
3) L-Aspartate 4-semialdehyde => (2S,4S)-4-Hydroxy-2,3,4,5-tetrahydrodipicolinate. Reaction R10147.
4) (2S,4S)-4-Hydroxy-2,3,4,5-tetrahydrodipicolinate => 2,3,4,5-Tetrahydrodipicolinate. 2,3,4,5-Tetrahydrodipicolinate + NAD+ + H2O <=> (2S,4S)-4-Hydroxy-2,3,4,5-tetrahydrodipicolinate + NADH + H+ (R04198, EC 1.17.1.8). Catalysed by 4-hydroxy-tetrahydrodipicolinate reductase: dapB (LZC95_04135), dapB (LZC95_52590). Alternatively: 2,3,4,5-Tetrahydrodipicolinate + NADP+ + H2O <=> (2S,4S)-4-Hydroxy-2,3,4,5-tetrahydrodipicolinate + NADPH + H+ (R04199, EC 1.17.1.8). Catalysed by 4-hydroxy-tetrahydrodipicolinate reductase: dapB.
5) 2,3,4,5-Tetrahydrodipicolinate => N-Succinyl-2-L-amino-6-oxoheptanedioate. Reaction R04365.
6) N-Succinyl-2-L-amino-6-oxoheptanedioate => N-Succinyl-LL-2,6-diaminoheptanedioate. Reaction R04475.
7) N-Succinyl-LL-2,6-diaminoheptanedioate => LL-2,6-Diaminoheptanedioate. N-Succinyl-LL-2,6-diaminoheptanedioate + H2O <=> Succinate + LL-2,6-Diaminoheptanedioate (R02734, EC 3.5.1.18). Catalysed by succinyl-diaminopimelate desuccinylase: dapE (LZC95_12335).
8) LL-2,6-Diaminoheptanedioate <=> meso-2,6-Diaminoheptanedioate (R02735, EC 5.1.1.7). Catalysed by diaminopimelate epimerase: dapF (LZC95_47010).
9) meso-2,6-Diaminoheptanedioate => L-Lysine. meso-2,6-Diaminoheptanedioate <=> L-Lysine + CO2 (R00451, EC 4.1.1.20). Catalysed by diaminopimelate decarboxylase: LZC95_50895.

Reaction sequence 5 (genes listed for only part of it)
1) L-Glutamate => N-Acetyl-L-glutamate. Acetyl-CoA + L-Glutamate <=> CoA + N-Acetyl-L-glutamate (R00259, EC 2.3.1.1). Catalysed by amino-acid N-acetyltransferase: arsN2 (LZC95_29765); N-acetylglutamate synthase: LZC95_30030.
2) N-Acetyl-L-glutamate => N-Acetyl-L-glutamate 5-phosphate. ATP + N-Acetyl-L-glutamate <=> ADP + N-Acetyl-L-glutamate 5-phosphate (R02649, EC 2.7.2.8). Catalysed by acetylglutamate kinase: argB (LZC95_15705), LZC95_37650.
3) N-Acetyl-L-glutamate 5-phosphate => N-Acetyl-L-glutamate 5-semialdehyde. N-Acetyl-L-glutamate 5-semialdehyde + Orthophosphate + NADP+ <=> N-Acetyl-L-glutamate 5-phosphate + NADPH + H+ (R03443, EC 1.2.1.38). Catalysed by N-acetyl-gamma-glutamyl-phosphate reductase: argC (LZC95_45775).
4) N-Acetyl-L-glutamate 5-semialdehyde => N-Acetylornithine. Reaction R02283.
5) N-Acetylornithine => L-Ornithine. Reaction R00669 or R02282.

Reaction sequence 6
1) Oxaloacetate + Acetyl-CoA => Citrate. Citrate + CoA <=> Acetyl-CoA + H2O + Oxaloacetate (R00351, EC 2.3.3.1). Catalysed by citrate synthase: LZC95_52805.
2) Citrate => Isocitrate. Citrate <=> cis-Aconitate + H2O (R01325, EC 4.2.1.3). Catalysed by aconitate hydratase A / 2-methylisocitrate dehydratase: acnA (LZC95_41200). Then: Isocitrate <=> cis-Aconitate + H2O (R01900, EC 4.2.1.3). Catalysed by aconitate hydratase A / 2-methylisocitrate dehydratase: acnA. Alternatively: Citrate <=> Isocitrate (R01324, EC 4.2.1.3). Catalysed by aconitate hydratase A / 2-methylisocitrate dehydratase: acnA.
3) Isocitrate => 2-Oxoglutarate. Isocitrate + NADP+ <=> Oxalosuccinate + NADPH + H+ (R01899, EC 1.1.1.42). Catalysed by isocitrate dehydrogenase: icd (LZC95_12290). Then: Oxalosuccinate <=> 2-Oxoglutarate + CO2 (R00268, EC 1.1.1.42). Catalysed by isocitrate dehydrogenase: icd. Alternatively: Isocitrate + NADP+ <=> 2-Oxoglutarate + CO2 + NADPH + H+ (R00267, EC 1.1.1.42). Catalysed by isocitrate dehydrogenase: icd.

Reaction sequence 7
1) L-Serine => O-Acetyl-L-serine. L-Serine + Acetyl-CoA <=> O-Acetyl-L-serine + CoA (R00586, EC 2.3.1.30). Catalysed by serine O-acetyltransferase: cysE (LZC95_04065).
2) O-Acetyl-L-serine + Hydrogen sulfide => L-Cysteine. O-Acetyl-L-serine + Hydrogen sulfide <=> L-Cysteine + Acetate (R00897, EC 2.5.1.47). Catalysed by cysteine synthase: cysK (LZC95_10145), cysK (LZC95_31440).

Reaction sequence 8 (genes listed for only part of it)
1) L-Glutamate => L-Glutamyl 5-phosphate. ATP + L-Glutamate <=> ADP + L-Glutamyl 5-phosphate (R00239, EC 2.7.2.11). Catalysed by glutamate 5-kinase: proB (LZC95_52970).
2) L-Glutamyl 5-phosphate => L-Glutamate 5-semialdehyde. Reaction R03313.
3) L-Glutamate 5-semialdehyde => (S)-1-Pyrroline-5-carboxylate. L-Glutamate 5-semialdehyde <=> (S)-1-Pyrroline-5-carboxylate + H2O (R03314). Non-enzymatic.
4) (S)-1-Pyrroline-5-carboxylate => L-Proline. L-Proline + NADP+ <=> (S)-1-Pyrroline-5-carboxylate + NADPH + H+ (R01251, EC 1.5.1.2). Catalysed by pyrroline-5-carboxylate reductase: proC (LZC95_45800).

Reaction sequence 9 (genes listed for only part of it)
1) Phosphoenolpyruvate + D-Erythrose 4-phosphate => 2-Dehydro-3-deoxy-D-arabino-heptonate 7-phosphate. Phosphoenolpyruvate + D-Erythrose 4-phosphate + H2O <=> 2-Dehydro-3-deoxy-D-arabino-heptonate 7-phosphate + Orthophosphate (R01826, EC 2.5.1.54). Catalysed by 3-deoxy-7-phosphoheptulonate synthase: LZC95_08470.
2) 2-Dehydro-3-deoxy-D-arabino-heptonate 7-phosphate => 3-Dehydroquinate. 2-Dehydro-3-deoxy-D-arabino-heptonate 7-phosphate <=> 3-Dehydroquinate + Orthophosphate (R03083, EC 4.2.3.4). Catalysed by shikimate kinase / 3-dehydroquinate synthase: aroB (LZC95_47020).
3) 3-Dehydroquinate => 3-Dehydroshikimate. Reaction R03084.
4) 3-Dehydroshikimate => Shikimate. Reaction R02413.
5) Shikimate => Shikimate 3-phosphate. ATP + Shikimate <=> ADP + Shikimate 3-phosphate (R02412, EC 2.7.1.71). Catalysed by shikimate kinase / 3-dehydroquinate synthase: aroB.
6) Shikimate 3-phosphate => 5-O-(1-Carboxyvinyl)-3-phosphoshikimate. Phosphoenolpyruvate + Shikimate 3-phosphate <=> Orthophosphate + 5-O-(1-Carboxyvinyl)-3-phosphoshikimate (R03460, EC 2.5.1.19). Catalysed by 3-phosphoshikimate 1-carboxyvinyltransferase: aroA (LZC95_23810).
7) 5-O-(1-Carboxyvinyl)-3-phosphoshikimate => Chorismate. 5-O-(1-Carboxyvinyl)-3-phosphoshikimate <=> Chorismate + Orthophosphate (R01714, EC 4.2.3.5). Catalysed by chorismate synthase: aroC (LZC95_32135).

Reaction sequence 10 (genes listed for only part of it)
1) Carbamoyl phosphate + L-Ornithine => L-Citrulline. Carbamoyl phosphate + L-Ornithine <=> Orthophosphate + L-Citrulline (R01398, EC 2.1.3.3). Catalysed by ornithine carbamoyltransferase: argF (LZC95_45755).
2) L-Citrulline + L-Aspartate => N-(L-Arginino)succinate. Reaction R01954.
3) N-(L-Arginino)succinate => L-Arginine + Fumarate. N-(L-Arginino)succinate <=> Fumarate + L-Arginine (R01086, EC 4.3.2.1). Catalysed by argininosuccinate lyase: argH (LZC95_17220), argH (LZC95_17235), argH (LZC95_21290), argH (LZC95_45760).

Further reactions
* Pyruvate => (S)-2-Acetolactate. (S)-2-Acetolactate + CO2 <=> 2 Pyruvate (R00226, EC 2.2.1.6). Catalysed by acetolactate synthase I/II/III large subunit: ilvB (LZC95_24830); acetolactate synthase I/III small subunit: ilvN (LZC95_24825).
* (R)-2,3-Dihydroxy-3-methylbutanoate => 3-Methyl-2-oxobutanoic acid. (R)-2,3-Dihydroxy-3-methylbutanoate <=> 3-Methyl-2-oxobutanoic acid + H2O (R04441, EC 4.2.1.9). Catalysed by dihydroxy-acid dehydratase: ilvD (LZC95_33775).
* 2-Oxobutanoate => (S)-2-Aceto-2-hydroxybutanoate. Pyruvate + 2-Oxobutanoate <=> (S)-2-Aceto-2-hydroxybutanoate + CO2 (R08648, EC 2.2.1.6). Catalysed by acetolactate synthase I/II/III large subunit: ilvB; acetolactate synthase I/III small subunit: ilvN.
* (R)-2,3-Dihydroxy-3-methylpentanoate => (S)-3-Methyl-2-oxopentanoic acid. (R)-2,3-Dihydroxy-3-methylpentanoate <=> (S)-3-Methyl-2-oxopentanoic acid + H2O (R05070, EC 4.2.1.9). Catalysed by dihydroxy-acid dehydratase: ilvD.
* L-Homoserine => O-Succinyl-L-homoserine. Succinyl-CoA + L-Homoserine <=> CoA + O-Succinyl-L-homoserine (R01777, EC 2.3.1.46). Catalysed by homoserine O-acetyltransferase/O-succinyltransferase: LZC95_01675.
* L-Homocysteine => L-Methionine. 5-Methyltetrahydrofolate + L-Homocysteine <=> Tetrahydrofolate + L-Methionine (R00946, EC 2.1.1.13). Catalysed by 5-methyltetrahydrofolate--homocysteine methyltransferase: metH (LZC95_13145).
* L-Methionine => S-Adenosyl-L-methionine. Orthophosphate + Diphosphate + S-Adenosyl-L-methionine <=> ATP + L-Methionine + H2O (R00177, EC 2.5.1.6). Catalysed by S-adenosylmethionine synthetase: metK (LZC95_07055).
* Indoleglycerol phosphate => L-Tryptophan. L-Serine + Indoleglycerol phosphate <=> L-Tryptophan + D-Glyceraldehyde 3-phosphate + H2O (R02722, EC 4.2.1.20). Catalysed by tryptophan synthase alpha chain: trpA (LZC95_04935).
* LysW-gamma-L-alpha-aminoadipyl 6-phosphate => LysW-gamma-L-alpha-aminoadipate 6-semialdehyde. LysW-gamma-L-alpha-aminoadipyl 6-phosphate + NADPH + H+ <=> LysW-gamma-L-alpha-aminoadipate 6-semialdehyde + NADP+ + Orthophosphate (R09777, EC 1.2.1.103). Catalysed by [amino group carrier protein]-6-phospho-L-2-aminoadipate/5-phospho-L-glutamate reductase: argC (LZC95_15710).
* LysW-L-glutamyl 5-phosphate => LysW-L-glutamate 5-semialdehyde. LysW-L-glutamyl 5-phosphate + NADPH + H+ <=> LysW-L-glutamate 5-semialdehyde + NADP+ + Orthophosphate (R10931, EC 1.2.1.106). Catalysed by [amino group carrier protein]-6-phospho-L-2-aminoadipate/5-phospho-L-glutamate reductase: argC.
* D-Fructose 6-phosphate <=> D-Fructose 1,6-bisphosphate. ATP + D-Fructose 6-phosphate <=> ADP + D-Fructose 1,6-bisphosphate (R00756, EC 2.7.1.11). Catalysed by ATP-dependent phosphofructokinase / diphosphate-dependent phosphofructokinase: LZC95_46245.
* D-Fructose 1,6-bisphosphate <=> D-Glyceraldehyde 3-phosphate. D-Fructose 1,6-bisphosphate <=> Glycerone phosphate + D-Glyceraldehyde 3-phosphate (R01068, EC 4.1.2.13). Catalysed by fructose-bisphosphate aldolase, class I: LZC95_45925.
* (R)-2-Methylmalate => 2-Methylmaleate. (R)-2-Methylmalate <=> 2-Methylmaleate + H2O (R03896, EC 4.2.1.35). Catalysed by 3-isopropylmalate/(R)-2-methylmalate dehydratase large subunit: leuC (LZC95_24810); 3-isopropylmalate/(R)-2-methylmalate dehydratase small subunit: leuD (LZC95_24805).
* 2-Methylmaleate => D-erythro-3-Methylmalate. 2-Methylmaleate + H2O <=> D-erythro-3-Methylmalate (R03898, EC 4.2.1.35). Catalysed by 3-isopropylmalate/(R)-2-methylmalate dehydratase large subunit: leuC; 3-isopropylmalate/(R)-2-methylmalate dehydratase small subunit: leuD.
* 3-Phosphonooxypyruvate <=> O-Phospho-L-serine. O-Phospho-L-serine + 2-Oxoglutarate <=> 3-Phosphonooxypyruvate + L-Glutamate (R04173, EC 2.6.1.52). Catalysed by phosphoserine aminotransferase: serC (LZC95_11075).
* Chorismate <=> Prephenate (R01715, EC 5.4.99.5). Catalysed by chorismate mutase / prephenate dehydratase: pheA (LZC95_24605).
* Prephenate => Phenylpyruvate. Prephenate <=> Phenylpyruvate + H2O + CO2 (R01373, EC 4.2.1.51). Catalysed by chorismate mutase / prephenate dehydratase: pheA.
* Phenylpyruvate => L-Phenylalanine. L-Phenylalanine + 2-Oxoglutarate <=> Phenylpyruvate + L-Glutamate (R00694, EC 2.6.1.1). Catalysed by aspartate aminotransferase: LZC95_30870.
* 3-(4-Hydroxyphenyl)pyruvate => L-Tyrosine. L-Tyrosine + 2-Oxoglutarate <=> 3-(4-Hydroxyphenyl)pyruvate + L-Glutamate (R00734, EC 2.6.1.1). Catalysed by aspartate aminotransferase: LZC95_30870.
* L-Arogenate => L-Phenylalanine. L-Arogenate <=> L-Phenylalanine + H2O + CO2 (R00691, EC 4.2.1.51). Catalysed by chorismate mutase / prephenate dehydratase: pheA.
* L-Aspartate 4-semialdehyde => L-2,4-Diaminobutanoate. L-Glutamate + L-Aspartate 4-semialdehyde <=> 2-Oxoglutarate + L-2,4-Diaminobutanoate (R06977, EC 2.6.1.76). Catalysed by diaminobutyrate-2-oxoglutarate transaminase: LZC95_34470, ectB (LZC95_50795).
* alpha-Isopropylmalate => (2R,3S)-3-Isopropylmalate. (2R,3S)-3-Isopropylmalate <=> alpha-Isopropylmalate (R10170, EC 4.2.1.33). Catalysed by 3-isopropylmalate/(R)-2-methylmalate dehydratase large subunit: leuC; 3-isopropylmalate/(R)-2-methylmalate dehydratase small subunit: leuD.
* L-Aspartate <=> Oxaloacetate. L-Aspartate + 2-Oxoglutarate <=> Oxaloacetate + L-Glutamate (R00355, EC 2.6.1.1). Catalysed by aspartate aminotransferase: LZC95_30870.
* L-Aspartate => L-Asparagine. ATP + L-Aspartate + L-Glutamine + H2O <=> AMP + Diphosphate + L-Asparagine + L-Glutamate (R00578, EC 6.3.5.4). Catalysed by asparagine synthase (glutamine-hydrolysing): LZC95_12845, asnB (LZC95_14020), asnB (LZC95_16875), LZC95_27210.
* L-Glutamine => L-Glutamate. 2 L-Glutamate + NADP+ <=> L-Glutamine + 2-Oxoglutarate + NADPH + H+ (R00114, EC 1.4.1.13). Catalysed by glutamate synthase (NADPH) large chain: gltB (LZC95_44145).
* Glycine <=> L-Serine. 5,10-Methylenetetrahydrofolate + Glycine + H2O <=> Tetrahydrofolate + L-Serine (R00945, EC 2.1.2.1). Catalysed by glycine hydroxymethyltransferase: LZC95_27080.
* 2-Oxoglutarate <=> L-Glutamate. L-Alanine + 2-Oxoglutarate <=> Pyruvate + L-Glutamate (R00258, EC 2.6.1.2). Catalysed by alanine-synthesizing transaminase: LZC95_32335.
* (S)-1-Pyrroline-5-carboxylate => L-Proline. L-Proline + NAD+ <=> (S)-1-Pyrroline-5-carboxylate + NADH + H+ (R01248, EC 1.5.1.2). Catalysed by pyrroline-5-carboxylate reductase: proC.
* O-Phospho-L-serine => L-Cysteine. O-Phospho-L-serine + Hydrogen sulfide <=> L-Cysteine + Orthophosphate (R07274, EC 2.5.1.47). Catalysed by cysteine synthase: cysK.
* L-Phenylalanine => L-Tyrosine. Tetrahydrobiopterin + L-Phenylalanine + Oxygen <=> Dihydrobiopterin + L-Tyrosine + H2O (R01795, EC 1.14.16.1). Catalysed by phenylalanine-4-hydroxylase: phhA (LZC95_21480).
* L-Histidinol => L-Histidine. L-Histidinol + 2 NAD+ + H2O <=> L-Histidine + 2 NADH + 2 H+ (R01158, EC 1.1.1.23). Catalysed by histidinol dehydrogenase: hisD.

This pathway is Biosynthesis of amino acids - Pendulispora brunnea.
KEGG pathway pbru01230
Class: Pathway map

This map presents a modular architecture of the biosynthesis pathways of twenty amino acids, which may be viewed as consisting of the core part and its extensions. The core part is the KEGG module for conversion of three-carbon compounds from glyceraldehyde-3P to pyruvate, together with the pathways around serine and glycine. This KEGG module is the most conserved one in the KEGG MODULE database and is found in almost all the completely sequenced genomes. The extensions are the pathways containing the reaction modules RM001, RM033, RM032, and RM002 for biosynthesis of branched-chain amino acids (left) and basic amino acids (bottom), and the pathways for biosynthesis of histidine and aromatic amino acids (top right). It is interesting to note that the so-called essential amino acids that cannot be synthesized in human and other organisms generally appear in these extensions. Furthermore, the bottom extension of basic amino acids appears to be most divergent containing multiple pathways for lysine biosynthesis and multiple gene sets for arginine biosynthesis.

Modules complete in this genome
* Valine/isoleucine biosynthesis, pyruvate => valine / 2-oxobutanoate => isoleucine (M00019)
* Cysteine biosynthesis, serine => cysteine (M00021)
* Tryptophan biosynthesis, chorismate => tryptophan (M00023)
* Histidine biosynthesis, PRPP => histidine (M00026)
* Ornithine biosynthesis, glutamate => ornithine (M00028)
* Citrate cycle, first carbon oxidation, oxaloacetate => 2-oxoglutarate (M00010)
* Glycolysis, core module involving three-carbon compounds (M00002)
* Pentose phosphate pathway, non-oxidative phase, fructose-6P => ribose-5P (M00007)
* Proline biosynthesis, glutamate => proline (M00015)
* Lysine biosynthesis, succinyl-DAP pathway, aspartate => lysine (M00016)
* Isoleucine biosynthesis, threonine => 2-oxobutanoate => isoleucine (M00570)
* Leucine biosynthesis, 2-oxoisovalerate => 2-oxoisocaproate (M00432)
